allOutput (diCenzo-GC/Rhizobium_review_article): Glycolysis / Gluconeogenesis
Organism: an organism or community that the file does not name
14 reactions and 17 genes.
The model file names no subsystems; reactions are grouped by the subsystem or pathway that their identifiers have in BiGG, VMH, KEGG or MetaCyc, so a group may be only a fragment of its pathway.

1. Glyceraldehyde 3-phosphate dehydrogenase, EC 1.2.1.12, 1.2.1.59
   NAD + Phosphate + Glyceraldehyde3-phosphate <-> NADH + 1,3-Bisphospho-D-glycerate  (cytosol)
   Genes: smc03979
   Note: PROTEIN_ASSOCIATION:Gap;KEGG_RID:R01061;PROTEIN_CLASS:1.2.1.13;SUPPORT_LEVEL:Experimental;REFERENCES:Finan et al 1988; This study

2. Phosphoglycerate kinase, EC 2.7.2.3
   ATP + H+ + 3-Phosphoglycerate <-> ADP + 1,3-Bisphospho-D-glycerate  (cytosol)
   Genes: smc03981
   Note: PROTEIN_ASSOCIATION:Pgk;KEGG_RID:R01512;PROTEIN_CLASS:2.7.2.3;SUPPORT_LEVEL:Experimental;REFERENCES:Finan et al 1988; diCenzo and Finan 2015; This study

3. Phosphoglycerate mutase, EC 5.4.2.1, 5.4.2.11, 5.4.2.12
   2-Phospho-D-glycerate <-> 3-Phosphoglycerate  (cytosol)
   Genes: smc02838 or smc00006
   Note: PROTEIN_ASSOCIATION:(GpmA or GpmB);KEGG_RID:R01518;PROTEIN_CLASS:5.4.2.4;SUPPORT_LEVEL:Experimental but incomplete;REFERENCES:This study;The TnSeq data of this study suggested that gpmA encoded the primary enzyme catalyzing this reaction but that gpmA was likely not absolutely essential.  This may be due to partial completemenation by gpmB, and so both genes are included in this reaction.

4. Phosphopyruvate hydratase   Enolase, EC 4.2.1.11
   2-Phospho-D-glycerate <-> H2O + Phosphoenolpyruvate  (cytosol)
   Genes: smc01028
   Note: PROTEIN_ASSOCIATION:Eno;KEGG_RID:R00658;PROTEIN_CLASS:4.2.1.11;SUPPORT_LEVEL:Experimental;REFERENCES:Finan et al 1988; This study

5. Pyruvate kinase, EC 2.7.1.40
   ADP + Phosphoenolpyruvate -> ATP + Pyruvate  (cytosol)
   Genes: smc04005
   Note: PROTEIN_ASSOCIATION:PykA;KEGG_RID:R00200;PROTEIN_CLASS:2.7.1.40;SUPPORT_LEVEL:Experimental but incomplete;REFERENCES:This study;The TnSeq data of this study was consistent with pykA encoding this enzyme, and the ortholog in R. leguminosarum was shown to be a pyruvate kinase (Mulley et al 2010).

6. Pyruvate dehydrogenase complex E1   thiamine diphosphate acetaldehyde transferase, EC 1.2.4.1, 2.2.1.6, 4.1.1.1
   Pyruvate + TPP + H+ -> CO2 + 2-Hydroxyethyl-ThPP  (cytosol)
   Genes: smc01031 and smc01030
   Note: PROTEIN_ASSOCIATION:(PdhB and PdhA);KEGG_RID:R00014;PROTEIN_CLASS:2.2.1.6;SUPPORT_LEVEL:Experimental;REFERENCES:Cabanes et al 2000; Cowie et al 2006; This study

7. Pyruvate dehydrogenase complex E1   Pyruvate dehydrogenase, EC 1.2.4.1
   Lipoamide + 2-Hydroxyethyl-ThPP <-> TPP + S-Acetyldihydrolipoamide  (cytosol)
   Genes: smc01031 and smc01030
   Note: PROTEIN_ASSOCIATION:(PdhB and PdhA);KEGG_RID:R03270;PROTEIN_CLASS:1.2.4.1;SUPPORT_LEVEL:Experimental;REFERENCES:Cabanes et al 2000; Cowie et al 2006; This study

8. Acetolactone synthease   thiamine diphosphate acetaldehyde transferase, EC 1.2.4.1, 2.2.1.6, 4.1.1.1
   Pyruvate + TPP + H+ -> CO2 + 2-Hydroxyethyl-ThPP  (cytosol)
   Genes: smc01431 and (smc01430 or NonEssential)
   Note: PROTEIN_ASSOCIATION:(IlvI and (IlvH or NonEssential));KEGG_RID:R00014;PROTEIN_CLASS:2.2.1.6;SUPPORT_LEVEL:Experimental;REFERENCES:de las Nieves Peltzer et al 2008; This study;The IlvH protein is not-essential for this reaction (not due to redundancy, but simply because the protein is non-essential), but the reaction is essential for branched chain amino acid biosynthesis.  Therefore the 'or NonEssential' was added to represent this and allow the reaction to proceed when IlvH is deleted in silico.

9. Pyruvate dehydrogenase complex E2   Dihydrolipoyl transacetylase, EC 2.3.1.12
   Acetyl-CoA + Dihydrolipoamide <-> CoA + S-Acetyldihydrolipoamide  (cytosol)
   Genes: smc01032
   Note: PROTEIN_ASSOCIATION:PdhC;KEGG_RID:R02569;PROTEIN_CLASS:2.3.1.12;SUPPORT_LEVEL:Experimental;REFERENCES:Cabanes et al 2000; This study

10. Phosphoenolpyruvate carboxykinase, EC 4.1.1.49
   ATP + Oxaloacetate + H+ -> ADP + CO2 + Phosphoenolpyruvate  (cytosol)
   Genes: smc02562
   Note: PROTEIN_ASSOCIATION:PckA;KEGG_RID:R00341;PROTEIN_CLASS:4.1.1.49;SUPPORT_LEVEL:Experimental;REFERENCES:Østerås et al 1995

11. Triose phosphate isomerase, EC 5.3.1.1
   Glyceraldehyde3-phosphate <-> Glycerone-phosphate  (cytosol)
   Genes: smc01614 or smc01023
   Note: PROTEIN_ASSOCIATION:(TpiB or TpiA);KEGG_RID:R01015;PROTEIN_CLASS:5.3.1.1;SUPPORT_LEVEL:Experimental;REFERENCES:Poysti and Oresnik 2007;tpiA mutants could not grow with glycerol or rhamnose, tpiB mutants could not grow with erythritol, and double mutants could not grow with succinate.

12. Glucose-1-phosphate phosphomutase, EC 5.4.2.2, 5.4.2.5
   Glucose-1-phosphate <-> D-glucose-6-phosphate  (cytosol)
   Genes: smc03925
   Note: PROTEIN_ASSOCIATION:Pgm;KEGG_RID:R00959;PROTEIN_CLASS:5.4.2.2;SUPPORT_LEVEL:Experimental;REFERENCES:Leigh et al 1985; Miller-Williams et al 2006; This study

13. Glucose-6-phosphate isomerase   reaction 2, EC 5.1.3.15, 5.3.1.9
   D-glucose-6-phosphate <-> beta-D-Glucose 6-phosphate  (cytosol)
   Genes: smc02163
   Note: PROTEIN_ASSOCIATION:Pgi;KEGG_RID:R02739;PROTEIN_CLASS:5.1.3.15;SUPPORT_LEVEL:Experimental;REFERENCES:Arias et al 1979; This study

14. Glucose-6-phosphate isomerase   reaction 1, EC 5.3.1.9
   beta-D-Glucose 6-phosphate <-> D-fructose-6-phosphate  (cytosol)
   Genes: smc02163
   Note: PROTEIN_ASSOCIATION:Pgi;KEGG_RID:R03321;PROTEIN_CLASS:5.3.1.9;SUPPORT_LEVEL:Experimental;REFERENCES:Arias et al 1979; This study

Genes: smc02163, smc03979, smc03981, smc02838, smc00006, smc01028, smc04005, smc02562, smc01614, smc01023, smc01031, smc01030, smc01032, smc01431, smc01430, NonEssential, smc03925